AGORA2 Anaerostipes hadrus DSM 3319: Glutamate metabolism
Organism: Anaerostipes hadrus DSM 3319
7 reactions and 13 genes.

reaction | equation | compartment | EC | gene rule | PMID
GLUR: glutamate racemase | D-Glutamate <=> L-glutamate | cytosol | 5.1.1.3 | 649757.3.2011.peg | -
ABTAr: 4-aminobutyrate transaminase | 4-Aminobutanoate + 2-Oxoglutarate <=> L-glutamate + Succinic semialdehyde | cytosol | 2.6.1.19 | - | -
GLNS: Glutamine Synthetase | ATP + L-glutamate + Ammonium => ADP + L-glutamine + H+ + phosphate | cytosol | 6.3.1.2 | 649757.3.1962_19.peg or 649757.3.2341_18.peg | -
GLUOX: L-Glutamate:NADP+ oxidoreductase (transaminating) | 2 L-glutamate + NADP+ <=> 2-Oxoglutarate + L-glutamine + H+ + NADPH | cytosol | 1.4.1.13 | (g.32259.CDS.2232 or g.32259.CDS.2663) and g.32259.CDS.2460 | -
GLUDy: glutamate dehydrogenase (NADP) | L-glutamate + H2O + NADP+ <=> 2-Oxoglutarate + H+ + NADPH + Ammonium | cytosol | 1.4.1.4 | 649757.3.1896_8.peg | -
GLUSx: glutamate synthase (NADH2) | 2-Oxoglutarate + L-glutamine + H+ + NADH => 2 L-glutamate + NAD+ | cytosol | 1.4.1.13 | 649757.3.2261_2.peg or 649757.3.2487_1.peg or 649757.3.2488_2.peg | -
GLUSy: glutamate synthase (NADPH) | 2-Oxoglutarate + L-glutamine + H+ + NADPH => 2 L-glutamate + NADP+ | cytosol | 1.4.1.13 | 649757.3.peg.2487 and (649757.3.peg.2261 or 649757.3.peg.2488) | -